C4 photosynthetic carbon assimilation cycle, NAD-ME type in an organism or community that the file does not name
Subsystem of filtered-Reactions.tbl (DriesClose/Validation-PaRMMoSaHN), a genome-scale metabolic model of an organism or community that the file does not name. It holds 10 reactions and 9 genes.

- NAD + L-Malate => CO2 + Pyruvate + NADH in the cytosol. (S)-malate:NAD+ oxidoreductase (decarboxylating) (EC 1.1.1.38), encoded by OCPOBL_17460 or OCPOBL_24755.
- Pyruvate + ATP + Phosphate => 2 H+ + AMP + PPi + Phosphoenolpyruvate in the cytosol. ATP:pyruvate,phosphate phosphotransferase (EC 2.7.9.1), encoded by OCPOBL_02705.
- 2-Oxoglutarate + L-Aspartate <=> L-Glutamate + Oxaloacetate in the cytosol. L-Aspartate:2-oxoglutarate aminotransferase (EC 2.6.1.1), encoded by OCPOBL_02380 or OCPOBL_04985.
- 2-Oxoglutarate + L-Phenylalanine <=> L-Glutamate + Phenylpyruvate in the cytosol. L-Phenylalanine:2-oxoglutarate aminotransferase (EC 2.6.1.1, 2.6.1.57, 2.6.1.27), encoded by OCPOBL_02380 or OCPOBL_04985.
- 2-Oxoglutarate + L-Tyrosine <=> L-Glutamate + p-hydroxyphenylpyruvate in the cytosol. L-Tyrosine:2-oxoglutarate aminotransferase (EC 2.6.1.1), encoded by OCPOBL_02380 or OCPOBL_04985.
- 2-Oxoglutarate + L-Cysteine <=> L-Glutamate + Mercaptopyruvate in the cytosol. L-Cysteine:2-oxoglutarate aminotransferase (EC 2.6.1.1), encoded by OCPOBL_02380 or OCPOBL_04985.
- 2-Oxoglutarate + L-Cysteate <=> L-Glutamate + 3-Sulfopyruvate in the cytosol. L-Cysteate:2-oxoglutarate aminotransferase (EC 2.6.1.1), encoded by OCPOBL_02380 or OCPOBL_04985.
- 2-Oxoglutarate + 3-Sulfinoalanine <=> L-Glutamate + 3-Sulfinopyruvate in the cytosol. 3-Sulfino-L-alanine:2-oxoglutarate aminotransferase (EC 2.6.1.1), encoded by OCPOBL_02380 or OCPOBL_04985.
- 2-Oxoglutarate + (2S,4R)-2-amino-4-hydroxypentanedioate <=> L-Glutamate + (2R)-2-hydroxy-4-oxopentanedioate in the cytosol. L-erythro-4-Hydroxyglutamate:2-oxoglutarate aminotransferase (EC 2.6.1.1), encoded by OCPOBL_02380 or OCPOBL_04985.
- H+ + Oxaloacetate => CO2 + Pyruvate in the cytosol. oxaloacetate carboxy-lyase (pyruvate-forming) (EC 1.1.1.38), encoded by (OCPOBL_02505 and (OCPOBL_06160 or OCPOBL_20960 or OCPOBL_20965)) or OCPOBL_17460 or OCPOBL_24755.